One subsystem of bin_64_operams (gzampieri/coco_paper), a genome-scale metabolic model of an organism or community that the file does not name: 86 reactions and 25 genes.
The model file names no subsystems; reactions are grouped by the subsystem or pathway that their identifiers have in BiGG, VMH, KEGG or MetaCyc, so a group may be only a fragment of its pathway.

reaction | equation | compartment | EC | gene rule | PMID
3-oxoacyl-[acyl-carrier-protein] reductase (n-C4:0) | Acetoacetyl-ACP + H+ + NADPH <-> (3R)-3-Hydroxyacyl-[acyl-carrier protein] + NADP+ | cytosol | 1.1.1.100 | bin_64_operams__14_17 | -
3-hydroxyacyl-[acyl-carrier-protein] dehydratase (n-C4:0) | (3R)-3-Hydroxyacyl-[acyl-carrier protein] -> But-2-enoyl-[acyl-carrier protein] + H2O | cytosol | 4.2.1.58 | bin_64_operams__2_90 | -
Enoyl-[acyl-carrier-protein] reductase (NADH) (n-C4:0) | But-2-enoyl-[acyl-carrier protein] + H+ + NADH -> Butyryl-ACP (n-C4:0ACP) + NAD+ | cytosol | 2.3.1.- | bin_64_operams__14_15 | -
3-oxoacyl-[acyl-carrier-protein] synthase (n-C6:0) | Butyryl-ACP (n-C4:0ACP) + H+ + Malonyl-[acyl-carrier protein] -> 3-Oxohexanoyl-[acyl-carrier protein] + Acyl carrier protein + CO2 | cytosol | 2.3.1.86 | bin_64_operams__14_14 or bin_64_operams__14_19 | -
3-oxoacyl-[acyl-carrier-protein] reductase (n-C6:0) | 3-Oxohexanoyl-[acyl-carrier protein] + H+ + NADPH <-> (R)-3-Hydroxyhexanoyl-[acyl-carrier protein] + NADP+ | cytosol | 2.3.1.86 | bin_64_operams__14_17 | -
3-hydroxyacyl-[acyl-carrier-protein] dehydratase (n-C6:0) | (R)-3-Hydroxyhexanoyl-[acyl-carrier protein] -> H2O + Trans-Hex-2-enoyl-[acyl-carrier protein] | cytosol | 4.2.1.59 | bin_64_operams__2_90 | -
Enoyl-[acyl-carrier-protein] reductase (NADH) (n-C6:0) | H+ + NADH + Trans-Hex-2-enoyl-[acyl-carrier protein] -> Hexanoyl-ACP (n-C6:0ACP) + NAD+ | cytosol | 2.3.1.- | bin_64_operams__14_15 | -
3-oxoacyl-[acyl-carrier-protein] synthase (n-C8:0) | H+ + Hexanoyl-ACP (n-C6:0ACP) + Malonyl-[acyl-carrier protein] -> 3-Oxooctanoyl-[acyl-carrier protein] + Acyl carrier protein + CO2 | cytosol | 2.3.1.86 | bin_64_operams__14_14 or bin_64_operams__14_19 | -
3-oxoacyl-[acyl-carrier-protein] reductase (n-C8:0) | 3-Oxooctanoyl-[acyl-carrier protein] + H+ + NADPH <-> (R)-3-Hydroxyoctanoyl-[acyl-carrier protein] + NADP+ | cytosol | 2.3.1.86 | bin_64_operams__14_17 | -
3-hydroxyacyl-[acyl-carrier-protein] dehydratase (n-C8:0) | (R)-3-Hydroxyoctanoyl-[acyl-carrier protein] -> H2O + Trans-Oct-2-enoyl-[acyl-carrier protein] | cytosol | 4.2.1.59 | bin_64_operams__2_90 | -
Enoyl-[acyl-carrier-protein] reductase (NADH) (n-C8:0) | H+ + NADH + Trans-Oct-2-enoyl-[acyl-carrier protein] -> NAD+ + Octanoyl-ACP (n-C8:0ACP) | cytosol | 2.3.1.- | bin_64_operams__14_15 | -
3-oxoacyl-[acyl-carrier-protein] synthase (n-C10:0) | H+ + Malonyl-[acyl-carrier protein] + Octanoyl-ACP (n-C8:0ACP) -> 3-Oxodecanoyl-[acyl-carrier protein] + Acyl carrier protein + CO2 | cytosol | 2.3.1.86 | bin_64_operams__14_14 or bin_64_operams__14_19 | -
3-oxoacyl-[acyl-carrier-protein] reductase (n-C10:0) | 3-Oxodecanoyl-[acyl-carrier protein] + H+ + NADPH <-> (R)-3-Hydroxydecanoyl-[acyl-carrier protein] + NADP+ | cytosol | 2.3.1.86 | bin_64_operams__14_17 | -
3-hydroxyacyl-[acyl-carrier-protein] dehydratase (n-C10:0) | (R)-3-Hydroxydecanoyl-[acyl-carrier protein] -> H2O + Trans-Dec-2-enoyl-[acyl-carrier protein] | cytosol | 4.2.1.59 | bin_64_operams__2_90 | -
Enoyl-[acyl-carrier-protein] reductase (NADH) (n-C10:0) | H+ + NADH + Trans-Dec-2-enoyl-[acyl-carrier protein] -> Decanoyl-ACP (n-C10:0ACP) + NAD+ | cytosol | 2.3.1.- | bin_64_operams__14_15 | -
3-oxoacyl-[acyl-carrier-protein] synthase (n-C12:0) | Decanoyl-ACP (n-C10:0ACP) + H+ + Malonyl-[acyl-carrier protein] -> 3-Oxododecanoyl-[acyl-carrier protein] + Acyl carrier protein + CO2 | cytosol | 2.3.1.86 | bin_64_operams__14_14 or bin_64_operams__14_19 | -
3-oxoacyl-[acyl-carrier-protein] reductase (n-C12:0) | 3-Oxododecanoyl-[acyl-carrier protein] + H+ + NADPH <-> (R)-3-Hydroxydodecanoyl-[acyl-carrier protein] + NADP+ | cytosol | 2.3.1.86 | bin_64_operams__14_17 | -
3-hydroxyacyl-[acyl-carrier-protein] dehydratase (n-C12:0) | (R)-3-Hydroxydodecanoyl-[acyl-carrier protein] -> H2O + Trans-Dodec-2-enoyl-[acyl-carrier protein] | cytosol | 4.2.1.59 | bin_64_operams__2_90 | -
Enoyl-[acyl-carrier-protein] reductase (NADH) (n-C12:0) | H+ + NADH + Trans-Dodec-2-enoyl-[acyl-carrier protein] -> Dodecanoyl-ACP (n-C12:0ACP) + NAD+ | cytosol | 2.3.1.- | bin_64_operams__14_15 | -
3-oxoacyl-[acyl-carrier-protein] synthase (n-C14:0) | Dodecanoyl-ACP (n-C12:0ACP) + H+ + Malonyl-[acyl-carrier protein] -> 3-Oxotetradecanoyl-[acyl-carrier protein] + Acyl carrier protein + CO2 | cytosol | 2.3.1.86 | bin_64_operams__14_14 or bin_64_operams__14_19 | -
3-oxoacyl-[acyl-carrier-protein] reductase (n-C14:0) | 3-Oxotetradecanoyl-[acyl-carrier protein] + H+ + NADPH <-> (R)-3-Hydroxytetradecanoyl-[acyl-carrier protein] + NADP+ | cytosol | 2.3.1.86 | bin_64_operams__14_17 | -
3-hydroxyacyl-[acyl-carrier-protein] dehydratase (n-C14:0) | (R)-3-Hydroxytetradecanoyl-[acyl-carrier protein] -> H2O + Trans-Tetradec-2-enoyl-[acyl-carrier protein] | cytosol | 4.2.1.59 | bin_64_operams__2_90 | -
Enoyl-[acyl-carrier-protein] reductase (NADH) (n-C14:0) | H+ + NADH + Trans-Tetradec-2-enoyl-[acyl-carrier protein] -> Myristoyl-ACP (n-C14:0ACP) + NAD+ | cytosol | 2.3.1.- | bin_64_operams__14_15 | -
3-oxoacyl-[acyl-carrier-protein] synthase (n-C16:0) | H+ + Malonyl-[acyl-carrier protein] + Myristoyl-ACP (n-C14:0ACP) -> 3-Oxohexadecanoyl-[acyl-carrier protein] + Acyl carrier protein + CO2 | cytosol | 2.3.1.86 | bin_64_operams__14_14 or bin_64_operams__14_19 | -
3-oxoacyl-[acyl-carrier-protein] reductase (n-C16:0) | 3-Oxohexadecanoyl-[acyl-carrier protein] + H+ + NADPH <-> R-3-hydroxypalmitoyl-[acyl-carrier protein] + NADP+ | cytosol | 2.3.1.86 | bin_64_operams__14_17 | -
3-hydroxyacyl-[acyl-carrier-protein] dehydratase (n-C16:0) | R-3-hydroxypalmitoyl-[acyl-carrier protein] -> H2O + Trans-Hexadec-2-enoyl-[acyl-carrier protein] | cytosol | 4.2.1.59 | bin_64_operams__2_90 | -
Enoyl-[acyl-carrier-protein] reductase (NADH) (n-C16:0) | H+ + NADH + Trans-Hexadec-2-enoyl-[acyl-carrier protein] -> NAD+ + Palmitoyl-ACP (n-C16:0ACP) | cytosol | 1.3.1.9 | bin_64_operams__14_15 | -
3-oxoacyl-[acyl-carrier-protein] synthase (n-C18:0) | H+ + Malonyl-[acyl-carrier protein] + Palmitoyl-ACP (n-C16:0ACP) -> 3-Oxooctadecanoyl-[acyl-carrier protein] + Acyl carrier protein + CO2 | cytosol | 2.3.1.41 | bin_64_operams__14_14 or bin_64_operams__14_19 | -
3-oxoacyl-[acyl-carrier-protein] reductase (n-C18:0) | 3-Oxooctadecanoyl-[acyl-carrier protein] + H+ + NADPH <-> (R)-3-Hydroxyoctadecanoyl-[acyl-carrier protein] + NADP+ | cytosol | 1.1.1.100 | bin_64_operams__14_17 | -
3-hydroxyacyl-[acyl-carrier-protein] dehydratase (n-C18:0) | (R)-3-Hydroxyoctadecanoyl-[acyl-carrier protein] -> H2O + Trans-octadec-2-enoyl-[acyl-carrier protein] | cytosol | 4.2.1.61 | bin_64_operams__2_90 | -
Enoyl-[acyl-carrier-protein] reductase (NADH) (n-C18:0) | H+ + NADH + Trans-octadec-2-enoyl-[acyl-carrier protein] -> NAD+ + Octadecanoyl-ACP (n-C18:0ACP) | cytosol | 1.3.1.9 | bin_64_operams__14_15 | -
Acyl-[acyl-carrier-protein] synthetase (n-C14:0) | Acyl carrier protein + ATP + Tetradecanoate (n-C14:0) -> AMP + Myristoyl-ACP (n-C14:0ACP) + Diphosphate | cytosol | 6.2.1.20 | bin_64_operams__14_18 | -
Acyl-[acyl-carrier-protein] synthetase  (n-C14:1) | Acyl carrier protein + ATP + Tetradecenoate (n-C14:1) -> AMP + Diphosphate + Cis-tetradec-7-enoyl-[acyl-carrier protein] (n-C14:1) | cytosol | 6.2.1.20 | bin_64_operams__14_18 | -
3-oxoacyl-[acyl-carrier-protein] synthase (n-C16:1) | H+ + Malonyl-[acyl-carrier protein] + Cis-tetradec-7-enoyl-[acyl-carrier protein] (n-C14:1) -> 3-oxo-cis-palm-9-eoyl-[acyl-carrier protein] + Acyl carrier protein + CO2 | cytosol | 2.3.1.41 | bin_64_operams__14_14 or bin_64_operams__14_19 | -
3-oxoacyl-[acyl-carrier-protein] reductase (n-C16:1) | 3-oxo-cis-palm-9-eoyl-[acyl-carrier protein] + H+ + NADPH -> (R)-3-hydroxy-cis-palm-9-eoyl-[acyl-carrier protein] + NADP+ | cytosol | 1.1.1.100 | bin_64_operams__14_17 | -
3-hydroxyacyl-[acyl-carrier-protein] dehydratase (n-C16:1) | (R)-3-hydroxy-cis-palm-9-eoyl-[acyl-carrier protein] -> H2O + Trans-3-cis-9-palmitoleoyl-[acyl-carrier protein] | cytosol | 4.2.1.61 | bin_64_operams__2_90 | -
Enoyl-[acyl-carrier-protein] reductase (NADH) (n-C16:1) | H+ + NADH + Trans-3-cis-9-palmitoleoyl-[acyl-carrier protein] -> Cis-hexadec-9-enoyl-[acyl-carrier protein] (n-C16:1) + NAD+ | cytosol | 1.3.1.9 | bin_64_operams__14_15 | -
3-oxoacyl-[acyl-carrier-protein] synthase (n-C18:1) | H+ + Cis-hexadec-9-enoyl-[acyl-carrier protein] (n-C16:1) + Malonyl-[acyl-carrier protein] -> 3-oxo-cis-vacc-11-enoyl-[acyl-carrier protein] + Acyl carrier protein + CO2 | cytosol | 2.3.1.179 | bin_64_operams__14_14 or bin_64_operams__14_19 | -
3-oxoacyl-[acyl-carrier-protein] reductase (n-C18:1) | 3-oxo-cis-vacc-11-enoyl-[acyl-carrier protein] + H+ + NADPH -> (R)-3-hydroxy-cis-vacc-11-enoyl-[acyl-carrier protein] + NADP+ | cytosol | 1.1.1.100 | bin_64_operams__14_17 | -
3-hydroxyacyl-[acyl-carrier-protein] dehydratase (n-C18:1) | (R)-3-hydroxy-cis-vacc-11-enoyl-[acyl-carrier protein] -> H2O + Trans-3-cis-11-vacceoyl-[acyl-carrier protein] | cytosol | 4.2.1.61 | bin_64_operams__2_90 | -
Enoyl-[acyl-carrier-protein] reductase (NADH) (n-C18:1) | H+ + NADH + Trans-3-cis-11-vacceoyl-[acyl-carrier protein] -> NAD+ + Cis-octadec-11-enoyl-[acyl-carrier protein] (n-C18:1) | cytosol | 1.3.1.9 | bin_64_operams__14_15 | -
Acyl-[acyl-carrier-protein] synthetase  (n-C16:0) | Acyl carrier protein + ATP + Hexadecanoate (n-C16:0) -> AMP + Palmitoyl-ACP (n-C16:0ACP) + Diphosphate | cytosol | 6.2.1.20 | bin_64_operams__14_18 | -
Acyl-[acyl-carrier-protein] synthetase  (n-C16:1) | Acyl carrier protein + ATP + Hexadecenoate (n-C16:1) -> AMP + Cis-hexadec-9-enoyl-[acyl-carrier protein] (n-C16:1) + Diphosphate | cytosol | - | bin_64_operams__14_18 | -
Acyl-[acyl-carrier-protein] synthetase  (n-C18:1) | Acyl carrier protein + ATP + Octadecenoate (n-C18:1) -> AMP + Cis-octadec-11-enoyl-[acyl-carrier protein] (n-C18:1) + Diphosphate | cytosol | - | bin_64_operams__14_18 | -
Acyl-[acyl-carrier-protein] synthetase  (n-C18:0) | Acyl carrier protein + ATP + Octadecanoate (n-C18:0) -> AMP + Octadecanoyl-ACP (n-C18:0ACP) + Diphosphate | cytosol | 6.2.1.20 | bin_64_operams__14_18 | -
Acyl-[acyl-carrier-protein] synthetase  (n-C12:0) | Acyl carrier protein + ATP + Dodecanoate (n-C12:0) -> AMP + Dodecanoyl-ACP (n-C12:0ACP) + Diphosphate | cytosol | 6.2.1. | bin_64_operams__14_18 | -
Acyl-[acyl-carrier-protein] synthetase  (n-C10:0) | Acyl carrier protein + ATP + Decanoate (n-C10:0) -> AMP + Decanoyl-ACP (n-C10:0ACP) + Diphosphate | cytosol | 6.2.1.20 | bin_64_operams__14_18 | -
Fatty-acyl-ACP hydrolase | Decanoyl-ACP (n-C10:0ACP) + H2O -> Acyl carrier protein + Decanoate (n-C10:0) + H+ | cytosol | 3.1.2.21 | - | -
Acyl-[acyl-carrier-protein] synthetase  (n-C8:0) | Acyl carrier protein + ATP + Octanoate (n-C8:0) -> AMP + Octanoyl-ACP (n-C8:0ACP) + Diphosphate | cytosol | 6.2.1. | bin_64_operams__14_18 | -
Fatty-acyl-ACP hydrolase | H2O + Octanoyl-ACP (n-C8:0ACP) -> Acyl carrier protein + H+ + Octanoate (n-C8:0) | cytosol | 3.1.2.21 | - | -
Trans-2-decenoyl-ACP isomerase | Trans-Dec-2-enoyl-[acyl-carrier protein] <-> Cis-dec-3-enoyl-[acyl-carrier protein] (n-C10:1) | cytosol | - | - | -
3-oxoacyl-[acyl-carrier-protein] synthase (n-C12:1) | Cis-dec-3-enoyl-[acyl-carrier protein] (n-C10:1) + H+ + Malonyl-[acyl-carrier protein] -> 3-oxo-cis-dodec-5-enoyl-[acyl-carrier protein] + Acyl carrier protein + CO2 | cytosol | 2.3.1.41 | bin_64_operams__14_14 or bin_64_operams__14_19 | -
3-oxoacyl-[acyl-carrier-protein] reductase (n-C12:1) | 3-oxo-cis-dodec-5-enoyl-[acyl-carrier protein] + H+ + NADPH -> (R)-3-hydroxy-cis-dodec-5-enoyl-[acyl-carrier protein] + NADP+ | cytosol | 1.1.1.100 | bin_64_operams__14_17 | -
3-hydroxyacyl-[acyl-carrier-protein] dehydratase (n-C12:1) | (R)-3-hydroxy-cis-dodec-5-enoyl-[acyl-carrier protein] -> H2O + Trans-3-cis-5-dodecenoyl-[acyl-carrier protein] | cytosol | 4.2.1.61 | bin_64_operams__2_90 | -
Enoyl-[acyl-carrier-protein] reductase (NADH) (n-C12:1) | H+ + NADH + Trans-3-cis-5-dodecenoyl-[acyl-carrier protein] -> Cis-dodec-5-enoyl-[acyl-carrier protein] (n-C12:1) + NAD+ | cytosol | 1.3.1.9 | bin_64_operams__14_15 | -
3-oxoacyl-[acyl-carrier-protein] synthase (n-C14:1) | Cis-dodec-5-enoyl-[acyl-carrier protein] (n-C12:1) + H+ + Malonyl-[acyl-carrier protein] -> 3-oxo-cis-myristol-7-eoyl-[acyl-carrier protein] + Acyl carrier protein + CO2 | cytosol | 2.3.1.41 | bin_64_operams__14_14 or bin_64_operams__14_19 | -
3-oxoacyl-[acyl-carrier-protein] reductase (n-C14:1) | 3-oxo-cis-myristol-7-eoyl-[acyl-carrier protein] + H+ + NADPH -> (R)-3-hydroxy-cis-myristol-7-eoyl-[acyl-carrier protein] + NADP+ | cytosol | 1.1.1.100 | bin_64_operams__14_17 | -
3-hydroxyacyl-[acyl-carrier-protein] dehydratase (n-C14:1) | (R)-3-hydroxy-cis-myristol-7-eoyl-[acyl-carrier protein] -> H2O + Trans-3-cis-7-myristoleoyl-[acyl-carrier protein] | cytosol | 4.2.1.61 | bin_64_operams__2_90 | -
Enoyl-[acyl-carrier-protein] reductase (NADH) (n-C14:1) | H+ + NADH + Trans-3-cis-7-myristoleoyl-[acyl-carrier protein] -> NAD+ + Cis-tetradec-7-enoyl-[acyl-carrier protein] (n-C14:1) | cytosol | 1.3.1.9 | bin_64_operams__14_15 | -
D-alanine-D-alanine ligase (reversible) | 2 D-Alanine + ATP <-> ADP + D-Alanyl-D-alanine + H+ + Phosphate | cytosol | 6.3.2.4 | bin_64_operams__4_1 or bin_64_operams__97_4 | -
UDP-N-acetylmuramoyl-L-alanyl-D-glutamyl-meso-2,6-diaminopimeloyl-D-alanyl-D-alanine synthetase | D-Alanyl-D-alanine + ATP + UDP-N-acetylmuramoyl-L-alanyl-D-gamma-glutamyl-meso-2,6-diaminopimelate -> ADP + H+ + Phosphate + UDP-N-acetylmuramoyl-L-alanyl-D-glutamyl-meso-2,6-diaminopimeloyl-D-alanyl-D-alanine | cytosol | 6.3.2.10 | bin_64_operams__13_6 | -
Phospho-N-acetylmuramoyl-pentapeptide-transferase (meso-2,6-diaminopimelate) | Undecaprenyl phosphate + UDP-N-acetylmuramoyl-L-alanyl-D-glutamyl-meso-2,6-diaminopimeloyl-D-alanyl-D-alanine -> Undecaprenyl-diphospho-N-acetylmuramoyl-L-alanyl-D-glutamyl-meso-2,6-diaminopimeloyl-D-alanyl-D-alanine + UMP | cytosol | 2.7.8.13 | bin_64_operams__13_5 | -
UDP-N-acetylglucosamine-N-acetylmuramyl-(pentapeptide)pyrophosphoryl-undecaprenol N-acetylglucosamine transferase | UDP-N-acetyl-D-glucosamine + Undecaprenyl-diphospho-N-acetylmuramoyl-L-alanyl-D-glutamyl-meso-2,6-diaminopimeloyl-D-alanyl-D-alanine -> H+ + Undecaprenyl-diphospho-N-acetylmuramoyl-(N-acetylglucosamine)-L-ala-D-glu-meso-2,6-diaminopimeloyl-D-ala-D-ala + UDP | cytosol | 2.4.1.227 | bin_64_operams__1_133 | -
PBP substrate translocator | Undecaprenyl-diphospho-N-acetylmuramoyl-(N-acetylglucosamine)-L-ala-D-glu-meso-2,6-diaminopimeloyl-D-ala-D-ala [cytosol] <-> Undecaprenyl-diphospho-N-acetylmuramoyl-(N-acetylglucosamine)-L-ala-D-glu-meso-2,6-diaminopimeloyl-D-ala-D-ala [extracellular space] | several | - | - | -
Fatty-acid-CoA thioesterase (tetradecanoate) | H2O + Tetradecanoyl-CoA (n-C14:0CoA) -> CoA + H+ + Tetradecanoate (n-C14:0) | cytosol | 3.1.2.2 | - | -
Fatty-acid-CoA thioesterase (octadecenoate) | H2O + Octadecenoyl-CoA (n-C18:1CoA) -> CoA + H+ + Octadecenoate (n-C18:1) | cytosol | - | - | -
Fatty-acid-CoA ligase (tetradecenoate transport via vectoral Co-A coupling) | ATP [cytosol] + CoA [cytosol] + H+ [periplasm] + Tetradecenoate (n-C14:1) [periplasm] -> AMP [cytosol] + H+ [cytosol] + Diphosphate [cytosol] + Tetradecenoyl-CoA (n-C14:1CoA) [cytosol] | several | - | - | -
Fatty-acid-CoA ligase (hexadecenoate transport via vectoral Co-A coupling) | ATP [cytosol] + CoA [cytosol] + H+ [periplasm] + Hexadecenoate (n-C16:1) [periplasm] -> AMP [cytosol] + H+ [cytosol] + Hexadecenoyl-CoA (n-C16:1CoA) [cytosol] + Diphosphate [cytosol] | several | - | - | -
Fatty-acid-CoA thioesterase (hexadecenoate) | H2O + Hexadecenoyl-CoA (n-C16:1CoA) -> CoA + H+ + Hexadecenoate (n-C16:1) | cytosol | - | - | -
Fatty-acid-CoA ligase (octadecanoate transport via vectoral Co-A coupling) | ATP [cytosol] + CoA [cytosol] + H+ [periplasm] + Octadecanoate (n-C18:0) [periplasm] -> AMP [cytosol] + H+ [cytosol] + Diphosphate [cytosol] + Stearoyl-CoA (n-C18:0CoA) [cytosol] | several | - | - | -
Glucosamine-1-phosphate N-acetyltransferase | Acetyl-CoA + D-Glucosamine 1-phosphate -> N-Acetyl-D-glucosamine 1-phosphate + CoA + H+ | cytosol | 2.3.1.157 | bin_64_operams__11_25 | -
UDP-N-acetylglucosamine diphosphorylase | N-Acetyl-D-glucosamine 1-phosphate + H+ + UTP -> Diphosphate + UDP-N-acetyl-D-glucosamine | cytosol | 2.7.7.23 | bin_64_operams__11_25 | -
UDP-N-acetylglucosamine 1-carboxyvinyltransferase | Phosphoenolpyruvate + UDP-N-acetyl-D-glucosamine -> Phosphate + UDP-N-acetyl-3-O-(1-carboxyvinyl)-D-glucosamine | cytosol | 2.5.1.7 | bin_64_operams__19_30 | -
UDP-N-acetylenolpyruvoylglucosamine reductase | H+ + NADPH + UDP-N-acetyl-3-O-(1-carboxyvinyl)-D-glucosamine -> NADP+ + UDP-N-acetylmuramate | cytosol | 1.3.1.98 | bin_64_operams__1_109 | -
UDP-N-acetylmuramoyl-L-alanine synthetase | L-Alanine + ATP + UDP-N-acetylmuramate -> ADP + H+ + Phosphate + UDP-N-acetylmuramoyl-L-alanine | cytosol | 6.3.2.8 | bin_64_operams__13_1 or bin_64_operams__85_6 | -
UDP-N-acetylmuramoyl-L-alanyl-D-glutamate synthetase | ATP + D-Glutamate + UDP-N-acetylmuramoyl-L-alanine -> ADP + H+ + Phosphate + UDP-N-acetylmuramoyl-L-alanyl-D-glutamate | cytosol | 6.3.2.9 | bin_64_operams__13_4 | -
UDP-N-acetylmuramoyl-L-alanyl-D-glutamyl-meso-2,6-diaminopimelate synthetase | Meso-2,6-Diaminoheptanedioate + ATP + UDP-N-acetylmuramoyl-L-alanyl-D-glutamate -> ADP + H+ + Phosphate + UDP-N-acetylmuramoyl-L-alanyl-D-gamma-glutamyl-meso-2,6-diaminopimelate | cytosol | 6.3.2.13 | bin_64_operams__13_7 | -
UTP-glucose-1-phosphate uridylyltransferase (irreversible) | D-Glucose 1-phosphate + H+ + UTP -> Diphosphate + UDPglucose | cytosol | 2.7.7.9 | bin_64_operams__11_28 | -
UDPglucose 6-dehydrogenase | H2O + 2 NAD+ + UDPglucose -> 3 H+ + 2 NADH + UDP-D-glucuronate | cytosol | 1.1.1.22 | bin_64_operams__114_3 | -
Glutamine-fructose-6-phosphate transaminase | D-Fructose 6-phosphate + L-Glutamine -> D-Glucosamine 6-phosphate + L-Glutamate | cytosol | 2.6.1.16 | bin_64_operams__31_10 | -
Phosphoglucosamine mutase | D-Glucosamine 1-phosphate <-> D-Glucosamine 6-phosphate | cytosol | 5.4.2.10 | bin_64_operams__11_29 | -
Glutamate racemase | D-Glutamate <-> L-Glutamate | cytosol | 5.1.1.3 | bin_64_operams__1_23 | -
Undecaprenyl-diphosphatase | H2O + Undecaprenyl diphosphate -> H+ + Phosphate + Undecaprenyl phosphate | cytosol | - | bin_64_operams__22_16 | -
Undecaprenyl phosphate 4-amino-4-deoxy L-arabinose synthase | Undecaprenyl phosphate + Uridine 5''-diphospho-{beta}-4-deoxy-4-amino-L-arabinose -> Undecaprenyl phosphate-4-amino-4-deoxy-L-arabinose + UDP | cytosol | - | - | -
GDP-mannose phyrophosphatase | GDP-D-mannose + H2O -> GMP + 2 H+ + D-Mannose 1-phosphate | cytosol | 3.6.1.21 | - | -
Mannose-1-phosphate guanylyltransferase (GDP) | GDP + H+ + D-Mannose 1-phosphate -> GDP-D-mannose + Phosphate | cytosol | 2.7.7.22 | bin_64_operams__4_32 | -

Genes: bin_64_operams__2_90, bin_64_operams__14_17, bin_64_operams__14_14, bin_64_operams__14_19, bin_64_operams__14_18, bin_64_operams__4_1, bin_64_operams__97_4, bin_64_operams__14_15, bin_64_operams__11_25, bin_64_operams__11_28, bin_64_operams__31_10, bin_64_operams__1_23, bin_64_operams__4_32, bin_64_operams__13_5, bin_64_operams__11_29, bin_64_operams__13_7, bin_64_operams__19_30, bin_64_operams__1_133, bin_64_operams__13_4, bin_64_operams__13_1, bin_64_operams__85_6, bin_64_operams__1_109, bin_64_operams__22_16, bin_64_operams__114_3, bin_64_operams__13_6

Subsystem: Cell Envelope Biosynthesis